853.268 (emmamglass/ProbioticsAndWomensHealth): Fatty acid biosynthesis
Organism: Faecalibacterium prausnitzii
35 reactions and 14 genes.
The model file names no subsystems; reactions are grouped by the subsystem or pathway that their identifiers have in BiGG, VMH, KEGG or MetaCyc, so a group may be only a fragment of its pathway.
Gene identifiers with a prefix, such as fpra:CG447_11265, appear to be sequence matches in KEGG and can belong to other species.

1. Fatty-Acid Synthase, EC 2.3.1.85, 2.3.1.86, 4.2.1.58
   (R)-3-Hydroxyoctanoyl-[acyl-carrier protein] <=> (2E)-Octenoyl-[acp] + H2O  (cytosol)
   Genes: fpra:CG447_11265

2. Trans Oct-2-Enoyl-[Acp] Reductase, EC 1.3.1.9, 2.3.1.86
   Octanoyl-ACP + NAD <=> NADH + H+ + (2E)-Octenoyl-[acp]  (cytosol)
   Genes: fpra:CG447_11240

3. Fatty-Acid Synthase, EC 2.3.1.85, 2.3.1.86, 4.2.1.58
   D-3-Hydroxyhexanoyl-[acp] <=> (2E)-Hexenoyl-[acp] + H2O  (cytosol)
   Genes: fpra:CG447_11265

4. Trans Hex-2-Enoyl-[Acp]-Reductase, EC 1.3.1.9, 2.3.1.86
   Hexanoyl-ACP + NAD <=> NADH + H+ + (2E)-Hexenoyl-[acp]  (cytosol)
   Genes: fpra:CG447_11240

5. Fatty-Acid Synthase, EC 2.3.1.85, 2.3.1.86, 4.2.1.58
   (R)-3-Hydroxydecanoyl-[acyl-carrier protein] <=> (2E)-Decenoyl-[acp] + H2O + H+  (cytosol)
   Genes: fpra:CG447_11265

6. 2enoyl-acp reductase (c10:0), EC 1.3.1.9, 2.3.1.86
   Decanoyl-ACP + NAD <=> NADH + 2 H+ + (2E)-Decenoyl-[acp]  (cytosol)
   Genes: fpra:CG447_11240

7. Crotonoyl-[Acyl-Carrier-Protein] Hydratase, EC 4.2.1.58
   (R)-3-Hydroxybutanoyl-[acyl-carrier protein] <=> But-2-enoyl-[acyl-carrier protein] + H2O  (cytosol)
   Genes: fpra:CG447_11265

8. 2enoyl-acp reductase (c4:0), EC 1.3.1.9, 2.3.1.86
   Butyryl-ACP + NAD <=> NADH + 2 H+ + But-2-enoyl-[acyl-carrier protein]  (cytosol)
   Genes: fpra:CG447_11240

9. Fatty-Acid Synthase, EC 2.3.1.85, 2.3.1.86, 4.2.1.58
   D-3-Hydroxydodecanoyl-[acp] <=> (2E)-Dodecenoyl-[acp] + H2O  (cytosol)
   Genes: fpra:CG447_11265

10. Trans Dodec-2-Enoyl-[Acp] Reductase, EC 1.3.1.9, 2.3.1.86
   Dodecanoyl-ACP + NAD <=> NADH + 2 H+ + (2E)-Dodecenoyl-[acp]  (cytosol)
   Genes: fpra:CG447_11240

11. Fatty-Acid Synthase, EC 2.3.1.85, 2.3.1.86, 4.2.1.59
   HMA <=> (2E)-Tetradecenoyl-[acp] + H2O  (cytosol)
   Genes: fpra:CG447_11265

12. C-acyltransferase(decarboxylating, oxoacyl- and enoyl-reducing), EC 1.3.1.9, 2.3.1.86
   NAD + Myristoyl-ACP <=> NADH + 2 H+ + (2E)-Tetradecenoyl-[acp]  (cytosol)
   Genes: fpra:CG447_11240

13. Fatty-Acid Synthase, EC 2.3.1.85, 2.3.1.86, 4.2.1.61
   R-3-hydroxypalmitoyl-acyl-carrierprotein- + 2 H+ <=> (2E)-Hexadecenoyl-[acp] + H2O  (cytosol)
   Genes: fpra:CG447_11265

14. 2enoyl-acp reductase (c16:0), EC 1.3.1.9, 2.3.1.86
   hexadecanoyl-acp + NAD <=> NADH + H+ + (2E)-Hexadecenoyl-[acp]  (cytosol)
   Genes: fpra:CG447_11240

15. ACCOACr, EC 6.4.1.2
   H2CO3 + ATP + Acetyl-CoA => Malonyl-CoA + ADP + Phosphate + H+  (cytosol)
   Genes: fpra:CG447_11225 or fpra:CG447_11230

16. FabD, EC 2.3.1.39, 2.3.1.85, 2.3.1.86
   H+ + Malonyl-CoA + ACP <=> Malonyl-acyl-carrierprotein- + CoA  (cytosol)
   Genes: fpra:CG447_11250

17. 3-oxo-hexanoyl-[acyl-carrier protein] synthase, EC 2.3.1.179, 2.3.1.180, 2.3.1.41
   Butyryl-ACP + Malonyl-acyl-carrierprotein- <=> CO2 + 3-Oxohexanoyl-[acp] + ACP  (cytosol)
   Genes: fpra:CG447_11260

18. 3-Hydroxyhexanoyl-[Acyl-Carrier Protein] Reductase, EC 1.1.1.100, 2.3.1.85, 2.3.1.86
   NADP + D-3-Hydroxyhexanoyl-[acp] <=> 3-Oxohexanoyl-[acp] + NADPH  (cytosol)
   Genes: fpra:CG447_07725 or fpra:CG447_11255

19. Fatty-Acyl-Acp Hydrolase (N-C8:0), EC 3.1.2.-, 3.1.2.14
   H2O + Octanoyl-ACP <=> octanoate + H+ + ACP  (cytosol)
   Genes: fpra:CG447_01575

20. Fatty-Acyl-Acp Hydrolase (N-C10:0), EC 3.1.2.-, 3.1.2.14
   H2O + Decanoyl-ACP <=> Decanoate + H+ + ACP  (cytosol)
   Genes: fpra:CG447_01575

21. 3.1.2.21-RXN, EC 3.1.2.14
   H2O + Dodecanoyl-ACP <=> ddca + H+ + ACP  (cytosol)
   Genes: fpra:CG447_01575

22. 3-oxoacyl-[acyl-carrier-protein] synthase, EC 2.3.1.179, 2.3.1.180, 2.3.1.41
   Myristoyl-ACP + Malonyl-acyl-carrierprotein- <=> CO2 + 3-oxohexadecanoyl-acp + ACP  (cytosol)
   Genes: fpra:CG447_11260

23. (3R)-3-Hydroxypalmitoyl-[acyl-carrier-protein]:NADP+ oxidoreductase, EC 1.1.1.100, 2.3.1.85, 2.3.1.86
   NADP + 2 H+ + R-3-hydroxypalmitoyl-acyl-carrierprotein- <=> 3-oxohexadecanoyl-acp + NADPH  (cytosol)
   Genes: fpra:CG447_07725 or fpra:CG447_11255

24. 3-oxo-decanoyl-[acyl-carrier protein] synthase, EC 2.3.1.179, 2.3.1.180, 2.3.1.41
   Octanoyl-ACP + Malonyl-acyl-carrierprotein- <=> CO2 + 3-oxodecanoyl-acp + ACP  (cytosol)
   Genes: fpra:CG447_11260

25. (3R)-3-Hydroxydecanoyl-[acyl-carrier-protein]:NADP+ oxidoreductase, EC 1.1.1.100, 2.3.1.85, 2.3.1.86
   NADP + (R)-3-Hydroxydecanoyl-[acyl-carrier protein] <=> 3-oxodecanoyl-acp + NADPH + H+  (cytosol)
   Genes: fpra:CG447_07725 or fpra:CG447_11255

26. Beta-Ketoacyl-Acp Synthetase, EC 2.3.1.179, 2.3.1.180, 2.3.1.41
   Dodecanoyl-ACP + Malonyl-acyl-carrierprotein- <=> CO2 + 3-oxotetradecanoyl-acp + ACP  (cytosol)
   Genes: fpra:CG447_11260

27. 3-Oxo-Meristoyl-[Acyl-Carrier Protein] Reductase, EC 1.1.1.100, 2.3.1.85, 2.3.1.86
   NADP + HMA <=> 3-oxotetradecanoyl-acp + NADPH  (cytosol)
   Genes: fpra:CG447_07725 or fpra:CG447_11255

28. 3-oxo-octanoyl-[acyl-carrier protein] synthase, EC 2.3.1.179, 2.3.1.180, 2.3.1.41
   H+ + Hexanoyl-ACP + Malonyl-acyl-carrierprotein- <=> CO2 + 3-oxooctanoyl-acp + ACP  (cytosol)
   Genes: fpra:CG447_11260

29. (3R)-3-Hydroxyoctanoyl-[acyl-carrier-protein]:NADP+ oxidoreductase, EC 1.1.1.100, 2.3.1.85, 2.3.1.86
   NADP + (R)-3-Hydroxyoctanoyl-[acyl-carrier protein] <=> 3-oxooctanoyl-acp + NADPH + H+  (cytosol)
   Genes: fpra:CG447_07725 or fpra:CG447_11255

30. Acetoacetyl-[Acyl-Carrier Protein] Synthase, EC 2.3.1.179, 2.3.1.180, 2.3.1.41
   Acetyl-ACP + Malonyl-acyl-carrierprotein- <=> CO2 + Acetoacetyl-ACP + ACP  (cytosol)
   Genes: fpra:CG447_11260

31. (3R)-3-Hydroxybutanoyl-[acyl-carrier protein]:NADP+ oxidoreductase, EC 1.1.1.100, 2.3.1.85, 2.3.1.86
   NADP + (R)-3-Hydroxybutanoyl-[acyl-carrier protein] <=> Acetoacetyl-ACP + NADPH  (cytosol)
   Genes: fpra:CG447_07725 or fpra:CG447_11255

32. 3-oxo-dodecanoyl-[acyl-carrier protein] synthase, EC 2.3.1.179, 2.3.1.180, 2.3.1.41
   Decanoyl-ACP + Malonyl-acyl-carrierprotein- <=> CO2 + 3-oxododecanoyl-acp + ACP  (cytosol)
   Genes: fpra:CG447_11260

33. 3-Oxo-Dodecanoyl-[Acyl-Carrier Protein] Reductase, EC 1.1.1.100, 2.3.1.85, 2.3.1.86
   NADP + D-3-Hydroxydodecanoyl-[acp] <=> 3-oxododecanoyl-acp + NADPH  (cytosol)
   Genes: fpra:CG447_07725 or fpra:CG447_11255

34. 3-Oxoacyl-[Acyl-Carrier-Protein] Synthase Homolog, EC 2.3.1.-, 2.3.1.179, 2.3.1.41
   H+ + hexadecanoyl-acp + Malonyl-acyl-carrierprotein- <=> 3-Oxostearoyl-[acp] + CO2 + ACP  (cytosol)
   Genes: fpra:CG447_11260

35. Acyl-Coenzyme A Ligase, EC 6.2.1.3
   Palmitate + ATP + CoA => Palmitoyl-CoA + PPi + AMP + H+  (cytosol)
   Genes: fpra:CG447_12095 or fmo:C4N19_11830 or fpr:FP2_24500 or bgm:CAL15_20670 or cdy:F3K33_18190

Genes: fpra:CG447_11265, fpra:CG447_11225, fpra:CG447_11230, fpra:CG447_12095, fmo:C4N19_11830, fpr:FP2_24500, bgm:CAL15_20670, cdy:F3K33_18190, fpra:CG447_07725, fpra:CG447_11255, fpra:CG447_11240, fpra:CG447_11250, fpra:CG447_01575, fpra:CG447_11260